2-Oxocarboxylic acid metabolism - Nitrosomonas eutropha
KEGG pathway net01210
Organism: Nitrosomonas eutropha (Prokaryotes > Bacteria > Betaproteobacteria > Nitrosomonas)
Projected from a reference pathway through KEGG orthologs, so not all of it need apply to this organism.
Class: Pathway map

Valine/isoleucine biosynthesis, pyruvate => valine / 2-oxobutanoate => isoleucine (module M00019, complete in this genome)
1. Pyruvate => (S)-2-Acetolactate. (S)-2-Acetolactate + CO2 <=> 2 Pyruvate (R00226, EC 2.2.1.6). Catalysed by acetolactate synthase I/II/III large subunit: Neut_1262; acetolactate synthase I/III small subunit: Neut_1261.
2. (S)-2-Acetolactate <=> 3-Hydroxy-3-methyl-2-oxobutanoic acid (R05071, EC 1.1.1.86). Catalysed by ketol-acid reductoisomerase: Neut_1260.
3. 3-Hydroxy-3-methyl-2-oxobutanoic acid => (R)-2,3-Dihydroxy-3-methylbutanoate. (R)-2,3-Dihydroxy-3-methylbutanoate + NADP+ <=> 3-Hydroxy-3-methyl-2-oxobutanoic acid + NADPH + H+ (R04440, EC 1.1.1.86). Catalysed by ketol-acid reductoisomerase: Neut_1260.
* Alternative to steps 2-3: (S)-2-Acetolactate => (R)-2,3-Dihydroxy-3-methylbutanoate. (R)-2,3-Dihydroxy-3-methylbutanoate + NADP+ <=> (S)-2-Acetolactate + NADPH + H+ (R04439, EC 1.1.1.86). Catalysed by ketol-acid reductoisomerase: Neut_1260.
4. (R)-2,3-Dihydroxy-3-methylbutanoate => 3-Methyl-2-oxobutanoic acid. (R)-2,3-Dihydroxy-3-methylbutanoate <=> 3-Methyl-2-oxobutanoic acid + H2O (R04441, EC 4.2.1.9). Catalysed by dihydroxy-acid dehydratase: Neut_2238.
5. 3-Methyl-2-oxobutanoic acid <=> L-Valine. L-Valine + 2-Oxoglutarate <=> 3-Methyl-2-oxobutanoic acid + L-Glutamate (R01214, EC 2.6.1.42). Catalysed by branched-chain amino acid aminotransferase: Neut_2005.
6. New starting compound: 2-Oxobutanoate => (S)-2-Aceto-2-hydroxybutanoate. Pyruvate + 2-Oxobutanoate <=> (S)-2-Aceto-2-hydroxybutanoate + CO2 (R08648, EC 2.2.1.6). Catalysed by acetolactate synthase I/II/III large subunit: Neut_1262; acetolactate synthase I/III small subunit: Neut_1261.
7. (S)-2-Aceto-2-hydroxybutanoate <=> (R)-3-Hydroxy-3-methyl-2-oxopentanoate (R05069, EC 1.1.1.86). Catalysed by ketol-acid reductoisomerase: Neut_1260.
8. (R)-3-Hydroxy-3-methyl-2-oxopentanoate => (R)-2,3-Dihydroxy-3-methylpentanoate. (R)-2,3-Dihydroxy-3-methylpentanoate + NADP+ <=> (R)-3-Hydroxy-3-methyl-2-oxopentanoate + NADPH + H+ (R05068, EC 1.1.1.86). Catalysed by ketol-acid reductoisomerase: Neut_1260.
9. (R)-2,3-Dihydroxy-3-methylpentanoate => (S)-3-Methyl-2-oxopentanoic acid. (R)-2,3-Dihydroxy-3-methylpentanoate <=> (S)-3-Methyl-2-oxopentanoic acid + H2O (R05070, EC 4.2.1.9). Catalysed by dihydroxy-acid dehydratase: Neut_2238.
10. (S)-3-Methyl-2-oxopentanoic acid <=> L-Isoleucine. L-Isoleucine + 2-Oxoglutarate <=> (S)-3-Methyl-2-oxopentanoic acid + L-Glutamate (R02199, EC 2.6.1.42). Catalysed by branched-chain amino acid aminotransferase: Neut_2005.

Citrate cycle, first carbon oxidation, oxaloacetate => 2-oxoglutarate (module M00010, complete in this genome)
1. Oxaloacetate + Acetyl-CoA => Citrate. Citrate + CoA <=> Acetyl-CoA + H2O + Oxaloacetate (R00351, EC 2.3.3.1). Catalysed by citrate synthase: Neut_0861.
2. Citrate => Isocitrate. Citrate <=> cis-Aconitate + H2O (R01325, EC 4.2.1.3). Catalysed by aconitate hydratase: Neut_2457. Then: Isocitrate <=> cis-Aconitate + H2O (R01900, EC 4.2.1.3). Catalysed by aconitate hydratase: Neut_2457. Alternatively: Citrate <=> Isocitrate (R01324, EC 4.2.1.3). Catalysed by aconitate hydratase: Neut_2457.
3. Isocitrate => 2-Oxoglutarate. Isocitrate + NADP+ <=> Oxalosuccinate + NADPH + H+ (R01899, EC 1.1.1.42). Catalysed by isocitrate dehydrogenase: Neut_2045. Then: Oxalosuccinate <=> 2-Oxoglutarate + CO2 (R00268, EC 1.1.1.42). Catalysed by isocitrate dehydrogenase: Neut_2045. Alternatively: Isocitrate + NADP+ <=> 2-Oxoglutarate + CO2 + NADPH + H+ (R00267, EC 1.1.1.42). Catalysed by isocitrate dehydrogenase: Neut_2045.

Ornithine biosynthesis, glutamate => ornithine (module M00028, complete in this genome)
1. L-Glutamate => N-Acetyl-L-glutamate. Acetyl-CoA + L-Glutamate <=> CoA + N-Acetyl-L-glutamate (R00259, EC 2.3.1.1). Catalysed by glutamate N-acetyltransferase / amino-acid N-acetyltransferase: Neut_0655; amino-acid N-acetyltransferase: Neut_1048.
2. N-Acetyl-L-glutamate => N-Acetyl-L-glutamate 5-phosphate. ATP + N-Acetyl-L-glutamate <=> ADP + N-Acetyl-L-glutamate 5-phosphate (R02649, EC 2.7.2.8). Catalysed by acetylglutamate kinase: Neut_2384.
3. N-Acetyl-L-glutamate 5-phosphate => N-Acetyl-L-glutamate 5-semialdehyde. N-Acetyl-L-glutamate 5-semialdehyde + Orthophosphate + NADP+ <=> N-Acetyl-L-glutamate 5-phosphate + NADPH + H+ (R03443, EC 1.2.1.38). Catalysed by N-acetyl-gamma-glutamyl-phosphate reductase: Neut_0764.
4. N-Acetyl-L-glutamate 5-semialdehyde => N-Acetylornithine. N-Acetylornithine + 2-Oxoglutarate <=> N-Acetyl-L-glutamate 5-semialdehyde + L-Glutamate (R02283, EC 2.6.1.11). Catalysed by acetylornithine/N-succinyldiaminopimelate aminotransferase: Neut_2067.
5. N-Acetylornithine => L-Ornithine. N-Acetylornithine + L-Glutamate <=> L-Ornithine + N-Acetyl-L-glutamate (R02282, EC 2.3.1.35). Catalysed by glutamate N-acetyltransferase / amino-acid N-acetyltransferase: Neut_0655.

Leucine biosynthesis, 2-oxoisovalerate => 2-oxoisocaproate (module M00432, complete in this genome)
1. 3-Methyl-2-oxobutanoic acid + Acetyl-CoA => alpha-Isopropylmalate. alpha-Isopropylmalate + CoA <=> Acetyl-CoA + 3-Methyl-2-oxobutanoic acid + H2O (R01213, EC 2.3.3.13). Catalysed by 2-isopropylmalate synthase: Neut_1244.
2. alpha-Isopropylmalate => (2R,3S)-3-Isopropylmalate. alpha-Isopropylmalate <=> 2-Isopropylmaleate + H2O (R03968, EC 4.2.1.33). Catalysed by 3-isopropylmalate/(R)-2-methylmalate dehydratase large subunit: Neut_1144; 3-isopropylmalate/(R)-2-methylmalate dehydratase small subunit: Neut_1146. Then: (2R,3S)-3-Isopropylmalate <=> 2-Isopropylmaleate + H2O (R04001, EC 4.2.1.33). Catalysed by 3-isopropylmalate/(R)-2-methylmalate dehydratase large subunit: Neut_1144; 3-isopropylmalate/(R)-2-methylmalate dehydratase small subunit: Neut_1146.
3. (2R,3S)-3-Isopropylmalate => 4-Methyl-2-oxopentanoate. (2R,3S)-3-Isopropylmalate + NAD+ <=> (2S)-2-Isopropyl-3-oxosuccinate + NADH + H+ (R04426, EC 1.1.1.85). Catalysed by 3-isopropylmalate dehydrogenase: Neut_1147. Then: 4-Methyl-2-oxopentanoate + CO2 <=> (2S)-2-Isopropyl-3-oxosuccinate (R01652). Non-enzymatic.

Isoleucine biosynthesis, pyruvate => 2-oxobutanoate (module M00535, partly present)
1. Pyruvate => (R)-2-Methylmalate. Reaction R07399. No gene is listed for this step.
2. (R)-2-Methylmalate => 2-Methylmaleate. (R)-2-Methylmalate <=> 2-Methylmaleate + H2O (R03896, EC 4.2.1.35). Catalysed by 3-isopropylmalate/(R)-2-methylmalate dehydratase large subunit: Neut_1144; 3-isopropylmalate/(R)-2-methylmalate dehydratase small subunit: Neut_1146.
3. 2-Methylmaleate => D-erythro-3-Methylmalate. 2-Methylmaleate + H2O <=> D-erythro-3-Methylmalate (R03898, EC 4.2.1.35). Catalysed by 3-isopropylmalate/(R)-2-methylmalate dehydratase large subunit: Neut_1144; 3-isopropylmalate/(R)-2-methylmalate dehydratase small subunit: Neut_1146.
4. D-erythro-3-Methylmalate => 2-Oxobutanoate. 2-Oxobutanoate + CO2 + NADH + H+ <=> D-erythro-3-Methylmalate + NAD+ (R00994, EC 1.1.1.85). Catalysed by 3-isopropylmalate dehydrogenase: Neut_1147.

Further reactions
* L-Aspartate => 4-Phospho-L-aspartate. ATP + L-Aspartate <=> ADP + 4-Phospho-L-aspartate (R00480, EC 2.7.2.4). Catalysed by aspartate kinase: Neut_2084.
* 4-Phospho-L-aspartate => L-Aspartate 4-semialdehyde. L-Aspartate 4-semialdehyde + Orthophosphate + NADP+ <=> 4-Phospho-L-aspartate + NADPH + H+ (R02291, EC 1.2.1.11). Catalysed by aspartate-semialdehyde dehydrogenase: Neut_1148.
* 2-Oxoglutarate <=> L-Glutamate. L-Alanine + 2-Oxoglutarate <=> Pyruvate + L-Glutamate (R00258, EC 2.6.1.2). Catalysed by alanine-synthesizing transaminase: Neut_0866.
* Links 2-Oxoglutarate + L-Phenylalanine and L-Glutamate + Phenylpyruvate. L-Phenylalanine + 2-Oxoglutarate <=> Phenylpyruvate + L-Glutamate (R00694, EC 2.6.1.1). Catalysed by aspartate aminotransferase: Neut_1083.
* Links 2-Oxoglutarate + L-Tyrosine and L-Glutamate + 3-(4-Hydroxyphenyl)pyruvate. L-Tyrosine + 2-Oxoglutarate <=> 3-(4-Hydroxyphenyl)pyruvate + L-Glutamate (R00734, EC 2.6.1.1). Catalysed by aspartate aminotransferase: Neut_1083.
* 2-Oxoglutarate => Succinyl-CoA. 2-Oxoglutarate + CoA + NAD+ <=> Succinyl-CoA + CO2 + NADH + H+ (R08549, EC 1.2.1.105). Catalysed by 2-oxoglutarate dehydrogenase E1 component: Neut_0860; dihydrolipoyl dehydrogenase: Neut_1632, Neut_1773, Neut_2103; 2-oxoglutarate dehydrogenase E2 component (dihydrolipoamide succinyltransferase): Neut_0859.
* 2-Oxoadipate => Glutaryl-CoA. 2-Oxoadipate + CoA + NAD+ <=> Glutaryl-CoA + CO2 + NADH + H+ (R01933, EC 1.2.1.-). Catalysed by dihydrolipoyl dehydrogenase: Neut_1632, Neut_1773, Neut_2103; 2-oxoglutarate dehydrogenase E2 component (dihydrolipoamide succinyltransferase): Neut_0859.
* Pyruvate => Acetyl-CoA. Pyruvate + CoA + NAD+ <=> Acetyl-CoA + CO2 + NADH + H+ (R00209, EC 1.2.1.104). Catalysed by pyruvate dehydrogenase E1 component: Neut_1608; dihydrolipoyl dehydrogenase: Neut_1632, Neut_1773, Neut_2103; pyruvate dehydrogenase E2 component (dihydrolipoyllysine-residue acetyltransferase): Neut_1609.
* 3-Methyl-2-oxobutanoic acid => 2-Methylpropanoyl-CoA. 3-Methyl-2-oxobutanoic acid + CoA + NAD+ <=> 2-Methylpropanoyl-CoA + CO2 + NADH + H+ (R01210, EC 1.2.1.25). Catalysed by dihydrolipoyl dehydrogenase: Neut_1632, Neut_1773, Neut_2103.
* 2-Oxobutanoate <=> (S)-2-Aminobutanoate. (S)-2-Aminobutanoate + 2-Oxoglutarate <=> 2-Oxobutanoate + L-Glutamate (R10991, EC 2.6.1.42). Catalysed by branched-chain amino acid aminotransferase: Neut_2005.
* (S)-3-Methyl-2-oxopentanoic acid => (S)-2-Methylbutanoyl-CoA. (S)-3-Methyl-2-oxopentanoic acid + CoA + NAD+ <=> (S)-2-Methylbutanoyl-CoA + CO2 + NADH + H+ (R03171, EC 1.2.1.25). Catalysed by dihydrolipoyl dehydrogenase: Neut_1632, Neut_1773, Neut_2103.
* Oxaloacetate <=> L-Aspartate. L-Aspartate + 2-Oxoglutarate <=> Oxaloacetate + L-Glutamate (R00355, EC 2.6.1.1). Catalysed by aspartate aminotransferase: Neut_1083.
* alpha-Isopropylmalate => (2R,3S)-3-Isopropylmalate. (2R,3S)-3-Isopropylmalate <=> alpha-Isopropylmalate (R10170, EC 4.2.1.33). Catalysed by 3-isopropylmalate/(R)-2-methylmalate dehydratase large subunit: Neut_1144; 3-isopropylmalate/(R)-2-methylmalate dehydratase small subunit: Neut_1146.
* (2R,3S)-3-Isopropylmalate => 4-Methyl-2-oxopentanoate. (2R,3S)-3-Isopropylmalate + NAD+ <=> 4-Methyl-2-oxopentanoate + CO2 + NADH + H+ (R10052, EC 1.1.1.85). Catalysed by 3-isopropylmalate dehydrogenase: Neut_1147.
* 4-Methyl-2-oxopentanoate <=> L-Leucine. L-Leucine + 2-Oxoglutarate <=> 4-Methyl-2-oxopentanoate + L-Glutamate (R01090, EC 2.6.1.42). Catalysed by branched-chain amino acid aminotransferase: Neut_2005.
* 4-Methyl-2-oxopentanoate => 3-Methylbutanoyl-CoA. 4-Methyl-2-oxopentanoate + CoA + NAD+ <=> 3-Methylbutanoyl-CoA + CO2 + NADH + H+ (R01651, EC 1.2.1.25). Catalysed by dihydrolipoyl dehydrogenase: Neut_1632, Neut_1773, Neut_2103.
* L-Alanine <=> Pyruvate. L-Alanine + Glyoxylate <=> Pyruvate + Glycine (R00369, EC 2.6.1.44). Catalysed by alanine-glyoxylate transaminase / serine-glyoxylate transaminase / serine-pyruvate transaminase: Neut_0200.
* 2-(2'-Methylthio)ethylmalic acid <=> 3-(2'-Methylthio)ethylmalic acid (R08620, EC 4.2.1.170). Catalysed by 3-isopropylmalate/(R)-2-methylmalate dehydratase large subunit: Neut_1144.
* Links 2-Oxo-5-methylthiopentanoic acid and Homomethionine. 2-Oxo-5-methylthiopentanoic acid + L-Amino acid <=> Homomethionine + 2-Oxo acid (R08622, EC 2.6.1.-). Catalysed by branched-chain amino acid aminotransferase: Neut_2005.
* 2-(3'-Methylthio)propylmalic acid <=> 3-(3'-Methylthio)propylmalic acid (R08624, EC 4.2.1.170). Catalysed by 3-isopropylmalate/(R)-2-methylmalate dehydratase large subunit: Neut_1144.
* Links 2-Oxo-6-methylthiohexanoic acid and Dihomomethionine. 2-Oxo-6-methylthiohexanoic acid + L-Amino acid <=> Dihomomethionine + 2-Oxo acid (R08626, EC 2.6.1.-). Catalysed by branched-chain amino acid aminotransferase: Neut_2005.
* 2-(4'-Methylthio)butylmalic acid <=> 3-(4'-Methylthio)butylmalic acid (R08628, EC 4.2.1.170). Catalysed by 3-isopropylmalate/(R)-2-methylmalate dehydratase large subunit: Neut_1144.
* 2-(5'-Methylthio)pentylmalic acid <=> 3-(5'-Methylthio)pentylmalic acid (R08634, EC 4.2.1.170). Catalysed by 3-isopropylmalate/(R)-2-methylmalate dehydratase large subunit: Neut_1144.
* 2-(6'-Methylthio)hexylmalic acid <=> 3-(6'-Methylthio)hexylmalic acid (R08641, EC 4.2.1.170). Catalysed by 3-isopropylmalate/(R)-2-methylmalate dehydratase large subunit: Neut_1144.
* 2-(7'-Methylthio)heptylmalic acid <=> 3-(7'-Methylthio)heptylmalic acid (R08645, EC 4.2.1.170). Catalysed by 3-isopropylmalate/(R)-2-methylmalate dehydratase large subunit: Neut_1144.

Modules complete in this genome
* Valine/isoleucine biosynthesis, pyruvate => valine / 2-oxobutanoate => isoleucine (M00019)
* Ornithine biosynthesis, glutamate => ornithine (M00028)
* Citrate cycle, first carbon oxidation, oxaloacetate => 2-oxoglutarate (M00010)
* Citrate cycle, second carbon oxidation, 2-oxoglutarate => oxaloacetate (M00011)
* Leucine biosynthesis, 2-oxoisovalerate => 2-oxoisocaproate (M00432)
* Pyruvate oxidation, pyruvate => acetyl-CoA (M00307)
